One subsystem of E. coli iJR904 (bioasp/meneco-pp), a genome-scale metabolic model of an organism or community that the file does not name: 62 reactions.
The model file names no subsystems; reactions are grouped by the subsystem or pathway that their identifiers have in BiGG, VMH, KEGG or MetaCyc, so a group may be only a fragment of its pathway.

1. Enterobacterial common antigen (x4) core oligosaccharide lipid A transport via ABC system (periplasm to extracellular)
   ATP C10H12N5O13P3 [cytosol] + H2O [cytosol] + (enterobacterial common antigen)x4 core oligosaccharide lipid A [periplasm] -> ADP C10H12N5O10P2 [cytosol] + H+ [cytosol] + Phosphate [cytosol] + (enterobacterial common antigen)x4 core oligosaccharide lipid A [extraorganism]

2. Enterobacterial common antigen transferase (flippase, cytoplasm to periplasm)
   Undecaprenyl-diphospho N-acetylglucosamine-N-acetylmannosaminuronate-N-acetamido-4,6-dideoxy-D-galactose [cytosol] -> Undecaprenyl-diphospho N-acetylglucosamine-N-acetylmannosaminuronate-N-acetamido-4,6-dideoxy-D-galactose [periplasm]

3. Enterobacterial common antigen polymerase (periplasm)
   (enterobacterial common antigen)x2 undecaprenyl-diphosphate + Undecaprenyl-diphospho N-acetylglucosamine-N-acetylmannosaminuronate-N-acetamido-4,6-dideoxy-D-galactose -> (enterobacterial common antigen)x3 undecaprenyl-diphosphate + Undecaprenyl diphosphate + H+  (periplasm)

4. Enterobacterial common antigen polymerase (periplasm)
   (enterobacterial common antigen)x3 undecaprenyl-diphosphate + Undecaprenyl-diphospho N-acetylglucosamine-N-acetylmannosaminuronate-N-acetamido-4,6-dideoxy-D-galactose -> (enterobacterial common antigen)x4 undecaprenyl-diphosphate + Undecaprenyl diphosphate + H+  (periplasm)

5. Lipid A core kinase (periplasm)
   Core oligosaccharide lipid A + Undecaprenyl diphosphate -> Undecaprenyl phosphate + Core oligosaccharide lipid A diphosphate  (periplasm)

6. Core oligosaccharide lipid A diphosphate transport via ABC system (periplasm to extracellular)
   ATP C10H12N5O13P3 [cytosol] + H2O [cytosol] + Core oligosaccharide lipid A diphosphate [periplasm] -> ADP C10H12N5O10P2 [cytosol] + H+ [cytosol] + Core oligosaccharide lipid A diphosphate [extraorganism] + Phosphate [cytosol]

7. Undecaprenyl phosphate transport (cytoplasm to periplasm)
   Undecaprenyl phosphate [periplasm] -> Undecaprenyl phosphate [cytosol]

8. Undecaprenyl phosphate-L-Ara4FN transferase
   Undecaprenyl phosphate + Uridine 5''-diphospho-{beta}-4-deoxy-4-formamido-L-arabinose -> Undecaprenyl phosphate-4-amino-4-formyl-L-arabinose + UDP C9H11N2O12P2  (cytosol)

9. KDO(2)-lipid IV A transport via ABC system (periplasm to extracellular)
   ATP C10H12N5O13P3 [cytosol] + H2O [cytosol] + KDO(2)-lipid IV(A) [periplasm] -> ADP C10H12N5O10P2 [cytosol] + H+ [cytosol] + KDO(2)-lipid IV(A) [extraorganism] + Phosphate [cytosol]

10. 3-deoxy-manno-octulosonate-8-phosphatase, EC 3.1.3.45
   H2O + 3-Deoxy-D-manno-octulosonate 8-phosphate -> Phosphate + 3-Deoxy-D-manno-2-octulosonate  (cytosol)

11. 3-deoxy-manno-octulosonate cytidylyltransferase, EC 2.7.7.38
   CTP C9H12N3O14P3 + 3-Deoxy-D-manno-2-octulosonate -> CMP-3-deoxy-D-manno-octulosonate + Diphosphate  (cytosol)

12. 3-deoxy-D-manno-octulosonic acid transferase, EC 2.4.99.12
   CMP-3-deoxy-D-manno-octulosonate + 2,3,2'3'-Tetrakis(beta-hydroxymyristoyl)-D-glucosaminyl-1,6-beta-D-glucosamine 1,4'-bisphosphate -> H+ + KDO-lipid IV(A) + CMP C9H12N3O8P  (cytosol)

13. 3-deoxy-D-manno-octulosonic acid transferase, EC 2.4.99.13
   CMP-3-deoxy-D-manno-octulosonate + KDO-lipid IV(A) -> H+ + KDO(2)-lipid IV(A) + CMP C9H12N3O8P  (cytosol)

14. Endotoxin Synthesis (lauroyl transferase), EC 2.3.1.241
   Dodecanoyl-ACP (n-C12:0ACP) + KDO(2)-lipid IV(A) -> ACP + KDO(2)-lipid IV(A) with laurate  (cytosol)

15. UDP-N-acetylglucosamine acyltransferase, EC 2.3.1.129
   (R)-3-Hydroxytetradecanoyl-[acyl-carrier protein] + UDP-N-acetyl-D-glucosamine <-> UDP-3-O-(3-hydroxytetradecanoyl)-N-acetylglucosamine + ACP  (cytosol)

16. UDP-3-O-acetylglucosamine deacetylase, EC 3.5.1.108
   H2O + UDP-3-O-(3-hydroxytetradecanoyl)-N-acetylglucosamine -> Acetate + UDP-3-O-(3-hydroxytetradecanoyl)-D-glucosamine  (cytosol)

17. Endotoxin Synthesis (myristoyl transferase), EC 2.3.1.243
   KDO(2)-lipid IV(A) with laurate + Myristoyl-ACP (n-C14:0ACP) -> KDO(2)-lipid (A) + ACP  (cytosol)

18. Heptosyltransferase I (LPS core synthesis), EC 2.4
   adphep-LD + KDO(2)-lipid (A) -> ADP C10H12N5O10P2 + H+ + Heptosyl-kdo2-lipidA  (cytosol)

19. Heptosyltransferase II (LPS core synthesis), EC 2
   adphep-LD + Heptosyl-kdo2-lipidA -> ADP C10H12N5O10P2 + H+ + Heptosyl-heptosyl-kdo2-lipidA  (cytosol)

20. LPS heptose kinase I (LPS core synthesis)
   ATP C10H12N5O13P3 + Heptosyl-heptosyl-kdo2-lipidA -> ADP C10H12N5O10P2 + H+ + Phospho-heptosyl-heptosyl-kdo2-lipidA  (cytosol)

21. Heptosyltransferase III (LPS core synthesis)
   adphep-LD + Phospho-heptosyl-heptosyl-kdo2-lipidA -> ADP C10H12N5O10P2 + H+ + Heptosyl-phospho-heptosyl-heptosyl-kdo2-lipidA  (cytosol)

22. LPS heptose kinase II (LPS core synthesis)
   ATP C10H12N5O13P3 + Heptosyl-phospho-heptosyl-heptosyl-kdo2-lipidA -> ADP C10H12N5O10P2 + Phospho-heptosyl-phospho-heptosyl-heptosyl-kdo2-lipidA + H+  (cytosol)

23. 3-deoxy-D-manno-octulosonic acid transferase III (LPS core biosynthesis)
   CMP-3-deoxy-D-manno-octulosonate + Phospho-heptosyl-phospho-heptosyl-heptosyl-kdo2-lipidA -> H+ + Kdo-phospho-heptosyl-phospho-heptosyl-heptosyl-kdo2-lipidA + CMP C9H12N3O8P  (cytosol)

24. Rhamnosyltransferase I (LPS core biosynthesis)
   DTDP-L-rhamnose + Kdo-phospho-heptosyl-phospho-heptosyl-heptosyl-kdo2-lipidA -> H+ + Inner core oligosaccharide lipid A (E coli) + DTDP C10H13N2O11P2  (cytosol)

25. Glucosyltransferase I (LPS core synthesis)
   Inner core oligosaccharide lipid A (E coli) + UDPglucose -> H+ + UDP C9H11N2O12P2 + Glucosyl-inner core oligosaccharide lipid A  (cytosol)

26. Galactosyltransferase I (LPS core synthesis)
   Glucosyl-inner core oligosaccharide lipid A + UDPglucose -> H+ + Galactosyl-glucosyl-inner core oligosaccharide lipid A + UDP C9H11N2O12P2  (cytosol)

27. Glucosyltransferase II (LPS core synthesis)
   Galactosyl-glucosyl-inner core oligosaccharide lipid A + UDPglucose -> H+ + Glucosyl-galactosyl-glucosyl-inner core oligosaccharide lipid A + UDP C9H11N2O12P2  (cytosol)

28. Glucosyltransferase III (LPS core synthesis)
   Glucosyl-galactosyl-glucosyl-inner core oligosaccharide lipid A + UDPglucose -> H+ + Glucosyl-glucosyl-galactosyl-glucosyl-inner core oligosaccharide lipid A + UDP C9H11N2O12P2  (cytosol)

29. Heptosyltransferase IV (LPS core synthesis), EC 2.4.1.56
   adphep-LD + Glucosyl-glucosyl-galactosyl-glucosyl-inner core oligosaccharide lipid A -> ADP C10H12N5O10P2 + H+ + Core oligosaccharide lipid A  (cytosol)

30. Core oligosaccharide lipid A transport via ABC system (periplasm)
   ATP C10H12N5O13P3 [cytosol] + Core oligosaccharide lipid A [cytosol] + H2O [cytosol] -> ADP C10H12N5O10P2 [cytosol] + H+ [cytosol] + Core oligosaccharide lipid A [periplasm] + Phosphate [cytosol]

31. Core oligosaccharide lipid A transport via ABC system (periplasm to extracellular)
   ATP C10H12N5O13P3 [cytosol] + H2O [cytosol] + Core oligosaccharide lipid A [periplasm] -> ADP C10H12N5O10P2 [cytosol] + H+ [cytosol] + Core oligosaccharide lipid A [extraorganism] + Phosphate [cytosol]

32. Core oligosaccharide lipid A:hexadecanoate transferase (n-C16:0) (extracellular membrane)
   Core oligosaccharide lipid A + H+ + Hexadecanoate (n-C16:0) -> Hepta-acylated core oligosaccharide lipid A (E. coli) + H2O  (extraorganism)

33. LA4NTpp
   Core oligosaccharide lipid A + Undecaprenyl phosphate-4-amino-4-deoxy-L-arabinose -> 4-Amino-4-deoxy-L-arabinose modified core oligosaccharide lipid A + Undecaprenyl phosphate  (periplasm)

34. Arabinose modified core oligosaccharide lipid A transport via ABC system (periplasm to extracellular)
   ATP C10H12N5O13P3 [cytosol] + H2O [cytosol] + 4-Amino-4-deoxy-L-arabinose modified core oligosaccharide lipid A [periplasm] -> ADP C10H12N5O10P2 [cytosol] + H+ [cytosol] + 4-Amino-4-deoxy-L-arabinose modified core oligosaccharide lipid A [extraorganism] + Phosphate [cytosol]

35. O16 anitgen (x4) ligase (periplasm)
   Core oligosaccharide lipid A + (O16 antigen)x4 undecaprenyl diphosphate -> Undecaprenyl diphosphate + (O16 antigen)x4 core oligosaccharide lipid A + H+  (periplasm)

36. O16 antigen (x4) core oligosaccharide lipid A transport via ABC system (periplasm to extracellular)
   ATP C10H12N5O13P3 [cytosol] + H2O [cytosol] + (O16 antigen)x4 core oligosaccharide lipid A [periplasm] -> (O16 antigen)x4 core oligosaccharide lipid A [extraorganism] + ADP C10H12N5O10P2 [cytosol] + H+ [cytosol] + Phosphate [cytosol]

37. Lipid A transport via ABC system (periplasm)
   ATP C10H12N5O13P3 [cytosol] + H2O [cytosol] + KDO(2)-lipid (A) [cytosol] -> ADP C10H12N5O10P2 [cytosol] + KDO(2)-lipid (A) [periplasm] + H+ [cytosol] + Phosphate [cytosol]

38. Lipid A transport via ABC system (periplasm to extracellular)
   ATP C10H12N5O13P3 [cytosol] + H2O [cytosol] + KDO(2)-lipid (A) [periplasm] -> ADP C10H12N5O10P2 [cytosol] + H+ [cytosol] + KDO(2)-lipid (A) [extraorganism] + Phosphate [cytosol]

39. Lipid A:hexadecanoate transferase (n-C16:0) (extracellular membrane)
   H+ + Hexadecanoate (n-C16:0) + KDO(2)-lipid (A) -> Hepta-acylated KDO(2)-lipid (A) + H2O  (extraorganism)

40. Phosphoethanolamine transferase (c-C16:1)
   KDO(2)-lipid (A) + Phosphatidylethanolamine (dihexadec-9enoyl, n-C16:1) -> 1,2-Diacyl-sn-glycerol (dihexadec-9-enoyl, n-C16:1) + Phosphoethanolamine KDO(2)-lipid (A)  (periplasm)

41. Phosphoethanolamine lipid A transport via ABC system (periplasm to extracellular)
   ATP C10H12N5O13P3 [cytosol] + H2O [cytosol] + Phosphoethanolamine KDO(2)-lipid (A) [periplasm] -> Phosphoethanolamine KDO(2)-lipid (A) [extraorganism] + ADP C10H12N5O10P2 [cytosol] + H+ [cytosol] + Phosphate [cytosol]

42. Phosphoethanolamine transferase (c-C16:1)
   KDO(2)-lipid (A) + Phosphatidylethanolamine (dioctadec-11-enoyl, n-C18:1) -> Phosphoethanolamine KDO(2)-lipid (A) + 1,2-Diacyl-sn-glycerol (dioctadec-11-enoyl, n-C18:1)  (periplasm)

43. Endotoxin Synthesis (palmitoleoyl ACP)
   Cis-hexadec-9-enoyl-[acyl-carrier protein] (n-C16:1) + KDO(2)-lipid IV(A) -> ACP + KDO(2)-lipid IV(A) with palmitoleoyl  (cytosol)

44. Endotoxin Synthesis (myristoyl transferase)
   KDO(2)-lipid IV(A) with palmitoleoyl + Myristoyl-ACP (n-C14:0ACP) -> Cold adapted KDO(2)-lipid (A) + ACP  (cytosol)

45. Lipid (cold) A transport via ABC system (periplasm)
   ATP C10H12N5O13P3 [cytosol] + H2O [cytosol] + Cold adapted KDO(2)-lipid (A) [cytosol] -> ADP C10H12N5O10P2 [cytosol] + H+ [cytosol] + Cold adapted KDO(2)-lipid (A) [periplasm] + Phosphate [cytosol]

46. Rhamanosyl-N-acetylglucosamyl-undecaprenyl diphosphate O-acetyltransferase (LPS O16 antigen biosynthesis)
   Acetyl-CoA + Rhamanosyl-N-acetylglucosamyl-undecaprenyl diphosphate -> O-acetyl-rhamanosyl-N-acetylglucosamyl-undecaprenyl diphosphate + CoA  (cytosol)

47. Glucosyltransferase I (LPS O16 antigen biosynthesis)
   O-acetyl-rhamanosyl-N-acetylglucosamyl-undecaprenyl diphosphate + UDPglucose -> H+ + Glucosyl-O-acetyl-rhamanosyl-N-acetylglucosamyl-undecaprenyl diphosphate + UDP C9H11N2O12P2  (cytosol)

48. O16 antigen (flippase, cytoplasm to periplasm)
   O16 antigen undecaprenyl diphosphate [cytosol] -> O16 antigen undecaprenyl diphosphate [periplasm]

49. O16 antigen polymerase (periplasm)
   2 O16 antigen undecaprenyl diphosphate -> (O16 antigen)x2 undecaprenyl diphosphate + Undecaprenyl diphosphate + H+  (periplasm)

50. O16 antigen polymerase (periplasm)
   (O16 antigen)x2 undecaprenyl diphosphate + O16 antigen undecaprenyl diphosphate -> (O16 antigen)x3 undecaprenyl diphosphate + Undecaprenyl diphosphate + H+  (periplasm)

51. O16 antigen polymerase (periplasm)
   (O16 antigen)x3 undecaprenyl diphosphate + O16 antigen undecaprenyl diphosphate -> Undecaprenyl diphosphate + (O16 antigen)x4 undecaprenyl diphosphate + H+  (periplasm)

52. Sedoheptulose 7-phosphate isomerase, EC 5.3.1.28
   Sedoheptulose 7-phosphate -> D-Glycero-D-manno-heptose 7-phosphate  (cytosol)

53. D-glycero-D-manno-heptose 7-phosphate kinase
   ATP C10H12N5O13P3 + D-Glycero-D-manno-heptose 7-phosphate -> ADP C10H12N5O10P2 + H+ + D-Glycero-D-manno-heptose 1,7-bisphosphate  (cytosol)

54. D-glycero-D-manno-heptose 1,7-bisphosphate phosphatase
   D-Glycero-D-manno-heptose 1,7-bisphosphate + H2O -> D-Glycero-D-manno-heptose 1-phosphate + Phosphate  (cytosol)

55. D-glycero-D-manno-hepose 1-phosphate adenyltransferase, EC 2.7.7.70
   ATP C10H12N5O13P3 + D-Glycero-D-manno-heptose 1-phosphate + H+ -> Diphosphate + adphep-DD  (cytosol)

56. ADP-D-glycero-D-manno-heptose epimerase, EC 5.1.3.20
   adphep-DD -> adphep-LD  (cytosol)

57. Tetraacyldisaccharide 4'kinase, EC 2.7.1.130
   ATP C10H12N5O13P3 + Lipid A Disaccharide -> ADP C10H12N5O10P2 + 2,3,2'3'-Tetrakis(beta-hydroxymyristoyl)-D-glucosaminyl-1,6-beta-D-glucosamine 1,4'-bisphosphate + H+  (cytosol)

58. UDP-glucuronate C-4'' decarboxylase, EC 1.1.1.305
   NAD+ + UDP-D-glucuronate -> CO2 + UDP-4-keto-pyranose + NADH  (cytosol)

59. UDP-4''-ketopentose:UDP-4-amino-4-deoxy-L-arabinose aminotransferase, EC 2.6.1.87
   glu-L + UDP-4-keto-pyranose <-> Uridine 5''-diphospho-{beta}-4-deoxy-4-amino-L-arabinose + 2-Oxoglutarate  (cytosol)

60. UDP-L-Ara4N formyltransferase, EC 2.1.2.13
   10-Formyltetrahydrofolate + Uridine 5''-diphospho-{beta}-4-deoxy-4-amino-L-arabinose -> H+ + Uridine 5''-diphospho-{beta}-4-deoxy-4-formamido-L-arabinose + 5,6,7,8-Tetrahydrofolate  (cytosol)

61. Transport (cytoplasm to periplasm)
   Undecaprenyl phosphate-4-amino-4-deoxy-L-arabinose [cytosol] -> Undecaprenyl phosphate-4-amino-4-deoxy-L-arabinose [periplasm]

62. UDP-sugar hydrolase, EC 3.6.1.54
   H2O + UDP-2,3-bis(3-hydroxytetradecanoyl)glucosamine -> 2,3-Bis(3-hydroxytetradecanoyl)-beta-D-glucosaminyl 1-phosphate + 2 H+ + UMP C9H11N2O9P  (cytosol)

Subsystem: Lipopolysaccharide Biosynthesis / Recycling